Inorganic Ion Transport and Metabolism in an organism or community that the file does not name
Subsystem of 135 (SBRG/bigg_models), a genome-scale metabolic model of an organism or community that the file does not name. It holds 117 reactions and 73 genes.

- H+ [extracellular] + silver [cytosol] -> H+ [cytosol] + silver [extracellular]. Silver transport out via proton antiport, encoded by ECIAI1_0553 and ECIAI1_0554 and ECIAI1_0555 and ECIAI1_0556.
- 2 Aerobactin + FADH2 -> 2 H+ + 2 Fe2+ + FAD + 2 aerobactin minus Fe3 in the cytosol. Aerobactin reductase, no gene assigned.
- H+ [periplasm] + aerobactin minus Fe3 [cytosol] -> aerobactin minus Fe3 [periplasm] + H+ [cytosol]. Aerobactin secretion (to periplasm), no gene assigned.
- Fe2+ [cytosol] + H+ [periplasm] -> Fe2+ [periplasm] + H+ [cytosol]. Iron (Fe+2) transport out via proton antiport (periplasm), encoded by ECIAI1_4120.
- ATP [cytosol] + Fe2+ [periplasm] + H2O [cytosol] -> Phosphate [cytosol] + H+ [cytosol] + ADP [cytosol] + Fe2+ [cytosol]. Iron (II) transport via ABC system (periplasm), encoded by ECIAI1_3552.
- H+ [periplasm] + Fe2+ [periplasm] -> H+ [cytosol] + Fe2+ [cytosol]. Iron (II) transport in via proton symport (periplasm), encoded by ECIAI1_2457.
- Fe2+ [periplasm] -> Fe2+ [cytosol]. Iron (+2) transport in via permease (no H+), encoded by ECIAI1_3187.
- 4 Fe2+ + O2 + 4 H+ -> 4 Fe3+ + 2 H2O in the periplasm. Ferroxidase (EC 1.16.3.1), encoded by ECIAI1_0121.
- ATP [cytosol] + Fe3+ [periplasm] + H2O [cytosol] -> Fe3+ [cytosol] + ADP [cytosol] + Phosphate [cytosol] + H+ [cytosol]. Iron (III) transport via ABC system (periplasm to cytoplasm) (EC 3.6.3.30), no gene assigned.
- 2 Aerobactin + Reduced FMN -> 2 H+ + 2 aerobactin minus Fe3 + 2 Fe2+ + FMN in the cytosol. Aerobactin reductase, no gene assigned.
- 2 Aerobactin + Reduced riboflavin -> 2 Fe2+ + Riboflavin + 2 H+ + 2 aerobactin minus Fe3 in the cytosol. Aerobactin reductase, no gene assigned.
- aerobactin minus Fe3 + Fe3+ -> Aerobactin in the extracellular. Aerobactin Fe-loading reaction (spontaneous), spontaneous (no gene).
- H+ [periplasm] + Calcium [cytosol] -> H+ [cytosol] + Calcium [periplasm]. Calcium (Ca+2) transport out via proton antiport (periplasm), encoded by ECIAI1_1238.
- Sodium [periplasm] + Calcium [cytosol] <-> Sodium [cytosol] + Calcium [periplasm]. Calcium / sodium antiporter (1:1), encoded by ECIAI1_3344.
- 2 Chloride [periplasm] + H+ [cytosol] -> 2 Chloride [cytosol] + H+ [periplasm]. Chloride transport out via proton antiport (2:1) (periplasm), encoded by ECIAI1_0153 or ECIAI1_1642.
- 2 coprogen + FADH2 -> FAD + 2 Fe2+ + 2 H+ + 2 coprogen unloaded (no Fe(III)) in the cytosol. Coprogen(Fe(III)) reductase, no gene assigned.
- coprogen unloaded (no Fe(III)) [cytosol] + H+ [periplasm] -> H+ [cytosol] + coprogen unloaded (no Fe(III)) [periplasm]. Coprogen unloaded secretion, no gene assigned.
- coprogen unloaded (no Fe(III)) [periplasm] + H+ [periplasm] -> coprogen unloaded (no Fe(III)) [extracellular] + H+ [cytosol]. Coprogen unloaded secretion (extracellular), no gene assigned.
- Fe3+ + coprogen unloaded (no Fe(III)) -> coprogen in the extracellular. Coprogen Fe-loading reaction (spontaneaous), spontaneous (no gene).
- 2 coprogen + Reduced FMN -> 2 Fe2+ + 2 coprogen unloaded (no Fe(III)) + 2 H+ + FMN in the cytosol. Coprogen(Fe(III)) reductase, no gene assigned.
- 2 coprogen + Reduced riboflavin -> 2 H+ + 2 Fe2+ + Riboflavin + 2 coprogen unloaded (no Fe(III)) in the cytosol. Coprogen(Fe(III)) reductase, no gene assigned.
- Cu+ [cytosol] + H2O [cytosol] + ATP [cytosol] -> ADP [cytosol] + H+ [cytosol] + Cu+ [periplasm] + Phosphate [cytosol]. Copper (Cu +1) ABC transporter (periplasm) (EC 3.6.3.54), encoded by ECIAI1_0487.
- 4 Cu+ + O2 + 4 H+ -> 2 H2O + 4 Cu2+ in the periplasm. Cuprous Oxidase (Cu+1) (EC 1.16.3), encoded by ECIAI1_0121.
- Cu2+ [periplasm] -> Cu2+ [cytosol]. Copper transport in via permease (no H+), encoded by ECIAI1_3187.
- Cu2+ [cytosol] + H2O [cytosol] + ATP [cytosol] -> ADP [cytosol] + Phosphate [cytosol] + H+ [cytosol] + Cu2+ [periplasm]. Copper (Cu+2) ABC transporter (periplasm) (EC 3.6.3, 3.6.3.4), encoded by ECIAI1_3616.
- Thiosulfate + Hydrogen cyanide -> Thiocyanate + Sulfite + H+ in the periplasm. Cyanide sulfurtransferase (periplasmic) (EC 2.8.1.1), encoded by ECIAI1_1333.
- O2 + Isethionic acid + Reduced FMN -> Glycolaldehyde + Sulfite + H2O + H+ + FMN in the cytosol. FMNH2-dependent monooxygenase (EC 1.14.14.5), encoded by ECIAI1_0976.
- O2 + methanesulfonate + Reduced FMN -> H2O + Sulfite + Formaldehyde + FMN + H+ in the cytosol. FMNH2-dependent monooxygenase (methanesulfonate) (EC 1.14.14.34, 1.14.14.5, 1.14.14.), encoded by ECIAI1_0976.
- Reduced FMN + O2 + ethanesulfonate -> Acetaldehyde + H+ + Sulfite + H2O + FMN in the cytosol. FMNH2-dependent monooxygenase (ethanesulfonate), encoded by ECIAI1_0976.
- butanesulfonate + O2 + Reduced FMN -> FMN + H+ + H2O + Sulfite + Butanal in the cytosol. FMNH2-dependent monooxygenase (butanesulfonate) (EC 1.14.14.5), encoded by ECIAI1_0976.
- O2 + Reduced FMN + sulfoacetate -> FMN + H2O + H+ + Sulfite + Glyoxylate in the cytosol. FMNH2-dependent monooxygenase (sulfoacetate), encoded by ECIAI1_0976.
- ferric 2,3-dihydroxybenzoylserine [periplasm] + H2O [cytosol] + ATP [cytosol] -> ADP [cytosol] + H+ [cytosol] + Phosphate [cytosol] + ferric 2,3-dihydroxybenzoylserine [cytosol]. Ferric 2,3-dihydroxybenzoylserine transport via ABC system (periplasm), encoded by ECIAI1_0576 and ECIAI1_0572 and ECIAI1_0574 and ECIAI1_0573.
- ferric 2,3-dihydroxybenzoylserine -> 2,3-dihydroxybenzoylserine + Fe3+ in the cytosol. Release of Fe(III) from ferric 2,3-dihydroxybenzoylserine, no gene assigned.
- H2O [cytosol] + ATP [cytosol] + Fe(III)hydroxamate [periplasm] -> Phosphate [cytosol] + Fe(III)hydroxamate [cytosol] + ADP [cytosol] + H+ [cytosol]. Ferric-dicitrate transport via ABC system (periplasm), encoded by ECIAI1_0151 and ECIAI1_0149 and ECIAI1_0150.
- 2 Fe(III)hydroxamate + FADH2 -> 2 Fe(III)hydoxamate, unloaded + 2 Fe2+ + FAD + 2 H+ in the cytosol. Fe(III)hydroxamate reductase, no gene assigned.
- Fe(III)hydoxamate, unloaded [cytosol] + H+ [periplasm] -> H+ [cytosol] + Fe(III)hydoxamate, unloaded [periplasm]. Fe(III)hydroxamate unloaded secretion, no gene assigned.
- Fe(III)hydoxamate, unloaded [periplasm] + H+ [periplasm] -> H+ [cytosol] + Fe(III)hydoxamate, unloaded [extracellular]. Fe(III)hydroxamate unloaded secretion (extracellular), no gene assigned.
- Fe3+ + Fe(III)hydoxamate, unloaded -> Fe(III)hydroxamate in the extracellular. Fe(III) hydroxamate Fe-loading reaction (spontaneaous), spontaneous (no gene).
- 2 Fe(III)hydroxamate + Reduced FMN -> 2 Fe(III)hydoxamate, unloaded + 2 Fe2+ + 2 H+ + FMN in the cytosol. Fe(III)hydroxamate reductase, no gene assigned.
- 2 Fe(III)hydroxamate + Reduced riboflavin -> 2 Fe(III)hydoxamate, unloaded + 2 H+ + 2 Fe2+ + Riboflavin in the cytosol. Fe(III)hydroxamate reductase, no gene assigned.
- Ferrichrome [periplasm] + ATP [cytosol] + H2O [cytosol] -> H+ [cytosol] + ADP [cytosol] + Phosphate [cytosol] + Ferrichrome [cytosol]. Ferrichrome transport via ABC system (periplasm) (EC 3.6.3.34), encoded by ECIAI1_0151 and ECIAI1_0149 and ECIAI1_0150.
- 2 Ferrichrome + FADH2 -> FAD + 2 Fe2+ + 2 H+ + 2 Ferrichrome minus Fe(III) in the cytosol. Ferrichrome reductase, no gene assigned.
- H+ [periplasm] + Ferrichrome minus Fe(III) [cytosol] -> H+ [cytosol] + Ferrichrome minus Fe(III) [periplasm]. Ferrichrome (minus Fe) secretion (to periplasm), no gene assigned.
- Ferrichrome minus Fe(III) [periplasm] + H+ [periplasm] -> H+ [cytosol] + Ferrichrome minus Fe(III) [extracellular]. Ferrichrome (minus Fe) secretion (to extracellular), no gene assigned.
- Ferrichrome minus Fe(III) + Fe3+ -> Ferrichrome in the extracellular. Ferrichrome Fe(III)-loading reaction (spontaneous), spontaneous (no gene).
- 2 Ferrichrome + Reduced FMN -> 2 H+ + 2 Fe2+ + FMN + 2 Ferrichrome minus Fe(III) in the cytosol. Ferrichrome reductase, no gene assigned.
- Reduced riboflavin + 2 Ferrichrome -> 2 Fe2+ + 2 Ferrichrome minus Fe(III) + 2 H+ + Riboflavin in the cytosol. Ferrichrome reductase, no gene assigned.
- Fe-enterobactin [periplasm] + ATP [cytosol] + H2O [cytosol] -> ADP [cytosol] + H+ [cytosol] + Phosphate [cytosol] + Fe-enterobactin [cytosol]. Fe-enterobactin transport via ABC system (periplasm) (EC 3.6.3.34), encoded by ECIAI1_0576 and ECIAI1_0572 and ECIAI1_0574 and ECIAI1_0573.
- Fe-enterobactin + 3 H2O -> 3 2,3-dihydroxybenzoylserine + Fe3+ + 3 H+ in the cytosol. Enterochelin Esterase (Fe containing), encoded by ECIAI1_0568.
- 2 Fe-enterobactin + FADH2 -> 2 Enterochelin + 2 Fe2+ + FAD + 2 H+ in the cytosol. Fe-enterobactin reduction (Fe(III)-unloading), no gene assigned.
- Enterochelin + 3 H2O -> 3 2,3-dihydroxybenzoylserine + 3 H+ in the cytosol. Enterochelin Esterase (EC 3.1.1), encoded by ECIAI1_0568.
- H2O + Enterochelin -> 2-3-dihydroxybenzoylserine trimer in the cytosol. Enterobactin hydrolase, encoded by ECIAI1_0568.
- 2 Fe-enterobactin + Reduced FMN -> 2 Enterochelin + 2 H+ + 2 Fe2+ + FMN in the cytosol. Fe-enterobactin reduction (Fe(III)-unloading), no gene assigned.
- Reduced riboflavin + 2 Fe-enterobactin -> 2 Enterochelin + 2 Fe2+ + Riboflavin + 2 H+ in the cytosol. Fe-enterobactin reduction (Fe(III)-unloading), no gene assigned.
- H+ [periplasm] + Enterochelin [periplasm] -> H+ [cytosol] + Enterochelin [extracellular]. Enterochelin transport (secretion periplasm), encoded by ECIAI1_3183.
- Enterochelin + Fe3+ -> Fe-enterobactin in the extracellular. Enterobactin Fe(III) binding (spontaneous), spontaneous (no gene).
- ferroxamine [periplasm] + ATP [cytosol] + H2O [cytosol] -> Phosphate [cytosol] + ferroxamine [cytosol] + ADP [cytosol] + H+ [cytosol]. Ferroxamine transport via ABC system (periplasm), encoded by ECIAI1_0151 and ECIAI1_0149 and ECIAI1_0150.
- 2 ferroxamine + FADH2 -> 2 ferroxamine minus Fe(3) + 2 Fe2+ + FAD + 2 H+ in the cytosol. Ferroxamine reductase, encoded by ECIAI1_4589.
- H+ [periplasm] + ferroxamine minus Fe(3) [cytosol] -> ferroxamine minus Fe(3) [periplasm] + H+ [cytosol]. Ferroxamine (minus Fe3) secretion (to periplasm), no gene assigned.
- ferroxamine minus Fe(3) [periplasm] + H+ [periplasm] -> ferroxamine minus Fe(3) [extracellular] + H+ [cytosol]. Ferroxamine (minus Fe3) secretion (to extracellular), no gene assigned.
- ferroxamine minus Fe(3) + Fe3+ -> ferroxamine in the extracellular. Ferroxamine Fe3-loading reaction (spontaneous), spontaneous (no gene).
- 2 ferroxamine + Reduced FMN -> 2 ferroxamine minus Fe(3) + 2 Fe2+ + FMN + 2 H+ in the cytosol. Ferroxamine reductase, encoded by ECIAI1_4589.
- 2 ferroxamine + Reduced riboflavin -> 2 ferroxamine minus Fe(3) + 2 Fe2+ + 2 H+ + Riboflavin in the cytosol. Ferroxamine reductase, encoded by ECIAI1_4589.
- 2 O2 + Hydrogen sulfide -> 2 H+ + Sulfate in the cytosol. Hydrogen sulfide oxidation, no gene assigned.
- Hg2+ [cytosol] + ATP [cytosol] + H2O [cytosol] -> H+ [cytosol] + ADP [cytosol] + Phosphate [cytosol] + Hg2+ [periplasm]. Mercury (Hg+2) ABC transporter (periplasm), encoded by ECIAI1_3616.
- Hg2+ [cytosol] + H+ [periplasm] -> Hg2+ [periplasm] + H+ [cytosol]. Mercury (Hg+2) transport out via proton antiport (periplasm), encoded by ECIAI1_4120.
- magnesium [periplasm] + 2 H+ [cytosol] <-> magnesium [cytosol] + 2 H+ [periplasm]. Magnesium (Mg+2) transport in/out via proton antiport (periplasm), no gene assigned.
- magnesium [periplasm] -> magnesium [cytosol]. Magnesium (+2) transport in via diffusion, encoded by ECIAI1_4006.
- ATP [cytosol] + magnesium [periplasm] + H2O [cytosol] -> magnesium [cytosol] + ADP [cytosol] + Phosphate [cytosol] + H+ [cytosol]. Magnesium (Mg+2) ABC transporter (ubtake, periplasm) (EC 3.6.3.2), encoded by ECIAI1_4474.
- Molybdate [periplasm] + H2O [cytosol] + ATP [cytosol] -> Phosphate [cytosol] + ADP [cytosol] + H+ [cytosol] + Molybdate [cytosol]. Molybdate transport via ABC system (periplasm) (EC 3.6.3.29), encoded by (ECIAI1_0731 and ECIAI1_0732 and ECIAI1_0733) or (ECIAI1_2479 and ECIAI1_2481 and ECIAI1_2480 and ECIAI1_4122) or (ECIAI1_2479 and ECIAI1_2482 and ECIAI1_2481 and ECIAI1_2480).
- Nitrous oxide [periplasm] <-> Nitrous oxide [cytosol]. Nitrious oxide transport (diffusion), spontaneous (no gene).
- 2 Sodium [cytosol] + 3 H+ [periplasm] -> 3 H+ [cytosol] + 2 Sodium [periplasm]. Sodium proton antiporter (H:NA is 1.5) (periplasm), encoded by ECIAI1_1203.
- Sodium [cytosol] + 2 H+ [periplasm] -> Sodium [periplasm] + 2 H+ [cytosol]. Sodium proton antiporter (H:NA is 2) (periplasm), encoded by ECIAI1_0017.
- Sodium [cytosol] + H+ [periplasm] -> H+ [cytosol] + Sodium [periplasm]. Sodium transport out via proton antiport (cytoplasm to periplasm), encoded by ECIAI1_0881 or ECIAI1_1238.
- Ammonium [periplasm] <-> Ammonium [cytosol]. Ammonia reversible transport (periplasm), encoded by ECIAI1_0455 (can also be spontaneous).
- Nitric oxide [periplasm] <-> Nitric oxide [cytosol]. NO transport (diffusion), spontaneous (no gene).
- O2 [periplasm] <-> O2 [cytosol]. O2 transport via diffusion (periplasm), spontaneous (no gene).
- Phosphate [periplasm] + H+ [periplasm] <-> Phosphate [cytosol] + H+ [cytosol]. Phosphate reversible transport via symport (periplasm), encoded by ECIAI1_3136 or ECIAI1_3136.
- Phosphate [periplasm] + H2O [cytosol] + ATP [cytosol] -> H+ [cytosol] + ADP [cytosol] + 2 Phosphate [cytosol]. Phosphate transport via ABC system (uptake, periplasm) (EC 3.6.3.27), encoded by ECIAI1_3906 and ECIAI1_3905 and ECIAI1_3907 and ECIAI1_3908.
- 2 H+ [periplasm] + Selenate [periplasm] -> 2 H+ [cytosol] + Selenate [cytosol]. Selenate transport via proton symport (periplasm), encoded by ECIAI1_2479 and ECIAI1_2482 and ECIAI1_2481 and ECIAI1_2480.
- Menaquinol 8 + Selenate -> Menaquinone 8 + H2O + selenite in the cytosol. Selenate reductase, encoded by ECIAI1_1637 and ECIAI1_1637 and ECIAI1_1639 and ECIAI1_1640.
- 4 Reduced glutathione + 2 H+ + selenite -> Selenodiglutathione + Oxidized glutathione + 3 H2O in the cytosol. Selenate glutathione reductase, no gene assigned.
- Selenodiglutathione + H+ + NADPH -> Reduced glutathione + Glutathiolselenolate + NADP+ in the cytosol. Selenate glutathione reductase II, no gene assigned.
- NADPH + Glutathiolselenolate -> Reduced glutathione + NADP+ + Selenide in the cytosol. Selenate glutathione reductase III, no gene assigned.
- 2 Reduced glutathione + arsenate -> arsenite + Oxidized glutathione + H2O in the cytosol. Arsenate reductase (EC 1.20.4.1), encoded by ECIAI1_3650 and ECIAI1_1099.
- H+ [periplasm] + selenite [periplasm] -> H+ [cytosol] + selenite [cytosol]. Selenite transport via proton symport (periplasm), encoded by ECIAI1_2479 and ECIAI1_2482 and ECIAI1_2481 and ECIAI1_2480.
- sulfur dioxide [periplasm] <-> sulfur dioxide [cytosol]. SO2 transport via diffusion (periplasm), spontaneous (no gene).
- Sulfate [periplasm] + H+ [periplasm] -> H+ [cytosol] + Sulfate [cytosol]. Sulfate transport in via proton symport (periplasm to cytoplasm), encoded by ECIAI1_1227.
- Sulfate [periplasm] + H2O [cytosol] + ATP [cytosol] -> H+ [cytosol] + ADP [cytosol] + Phosphate [cytosol] + Sulfate [cytosol]. Sulfate transport via ABC system (periplasm) (EC 3.6.3.25), encoded by (ECIAI1_2479 and ECIAI1_2482 and ECIAI1_2481 and ECIAI1_2480) or (ECIAI1_0731 and ECIAI1_0732 and ECIAI1_0733) or (ECIAI1_2479 and ECIAI1_2481 and ECIAI1_2480 and ECIAI1_4122).
- H2O [cytosol] + ATP [cytosol] + Thiosulfate [periplasm] -> Thiosulfate [cytosol] + Phosphate [cytosol] + ADP [cytosol] + H+ [cytosol]. Thiosulfate transport via ABC system (periplasm) (EC 3.6.3.25), encoded by (ECIAI1_2479 and ECIAI1_2482 and ECIAI1_2481 and ECIAI1_2480) or (ECIAI1_2479 and ECIAI1_2481 and ECIAI1_2480 and ECIAI1_4122).
- ATP [cytosol] + H2O [cytosol] + tungstate [periplasm] -> Phosphate [cytosol] + ADP [cytosol] + tungstate [cytosol] + H+ [cytosol]. Tungstate transport via ABC system (periplasm) (EC 3.6.3.55), encoded by ECIAI1_0731 and ECIAI1_0732 and ECIAI1_0733.
- Enterochelin [periplasm] + H+ [periplasm] -> Enterochelin [extracellular] + H+ [cytosol]. ENTERtex, encoded by ECIAI1_3183.
- H2O [cytosol] + Salmochelin-S4-Fe-III [periplasm] + ATP [cytosol] -> Phosphate [cytosol] + ADP [cytosol] + Salmochelin-S4-Fe-III [cytosol] + H+ [cytosol]. Salmochelin S4 Fe III transport via ABC system periplasm, encoded by ECIAI1_0576 and ECIAI1_0572 and ECIAI1_0574 and ECIAI1_0573.
- Fe3+ + Salmochelin-S4 -> Salmochelin-S4-Fe-III in the extracellular. Salmochelin S4 Fe III binding spontaneous, spontaneous (no gene).
- Fe3+ + Salmochelin-S2 -> Salmochelin-S2-Fe-III in the extracellular. Salmochelin s2 Fe III sequestration, spontaneous (no gene).
- Salmochelin-S2-Fe-III [periplasm] + ATP [cytosol] + H2O [cytosol] -> Salmochelin-S2-Fe-III [cytosol] + Phosphate [cytosol] + H+ [cytosol] + ADP [cytosol]. Salmochelin s2 Fe III transport via ABC system periplasm, encoded by ECIAI1_0576 and ECIAI1_0572 and ECIAI1_0574 and ECIAI1_0573.
- H2O [cytosol] + ATP [cytosol] + Cadmium [cytosol] -> Phosphate [cytosol] + ADP [cytosol] + Cadmium [periplasm] + H+ [cytosol]. Cadmium (Cd+2) ABC transporter (periplasm) (EC 3.6.3.3, 3.6.3.46), encoded by ECIAI1_3616.
- Cadmium [periplasm] -> Cadmium [cytosol]. Cadmium (+2) transport in via permease (no H+), encoded by ECIAI1_3187.
- Cadmium [cytosol] + H+ [periplasm] -> H+ [cytosol] + Cadmium [periplasm]. Cadmium (Cd+2) transport out via proton antiport (periplasm), encoded by ECIAI1_4120 or ECIAI1_0720.
- Co2+ [cytosol] + H2O [cytosol] + ATP [cytosol] -> Phosphate [cytosol] + ADP [cytosol] + H+ [cytosol] + Co2+ [periplasm]. Cobalt (Co+2) ABC transporter (periplasm), encoded by ECIAI1_3616.
- Co2+ [periplasm] -> Co2+ [cytosol]. Cobalt transport in via permease (no H+), encoded by ECIAI1_3187 or ECIAI1_4006.
- Co2+ [cytosol] + H+ [periplasm] -> H+ [cytosol] + Co2+ [periplasm]. Cobalt (Co+2) transport out via proton antiport (periplasm), encoded by ECIAI1_0720 or ECIAI1_4120.
- potassium [periplasm] + ATP [cytosol] + H2O [cytosol] -> potassium [cytosol] + Phosphate [cytosol] + ADP [cytosol] + H+ [cytosol]. Potassium ABC transporter (periplasm) (EC 3.6.3.10, 3.6.3.12), encoded by ECIAI1_0674 and ECIAI1_0673 and ECIAI1_0672.
- potassium [cytosol] + H+ [periplasm] -> potassium [periplasm] + H+ [cytosol]. Potassium transport out via proton antiport (periplasm), encoded by ECIAI1_1238 or ECIAI1_0881 or ECIAI1_3487 or ECIAI1_0049.
- potassium [periplasm] + H+ [periplasm] -> potassium [cytosol] + H+ [cytosol]. Potassium transport in via proton symport (periplasm), encoded by (ECIAI1_1316 and ECIAI1_3439 and ECIAI1_4042) or ECIAI1_1270 or ECIAI1_3931.
- Mn2+ [cytosol] + H+ [periplasm] -> Mn2+ [periplasm] + H+ [cytosol]. Manganese (Mn+2) transport out via proton antiport (periplasm), encoded by ECIAI1_4120 or ECIAI1_0720.
- Mn2+ [periplasm] -> Mn2+ [cytosol]. Manganese transport in via permease (no H+), encoded by ECIAI1_3187.
- nickel [cytosol] + ATP [cytosol] + H2O [cytosol] -> Phosphate [cytosol] + ADP [cytosol] + H+ [cytosol] + nickel [periplasm]. Nickle (Ni+2) ABC transporter (periplasm) (EC 3.6.3.24), encoded by ECIAI1_3616.
- nickel [periplasm] -> nickel [cytosol]. Nickel (+2) transport in via permease (no H+), encoded by ECIAI1_4006.
- nickel [cytosol] + H+ [periplasm] -> H+ [cytosol] + nickel [periplasm]. Nickle (Ni+2) transport out via proton antiport (periplasm), encoded by ECIAI1_4120 or ECIAI1_0720.
- H2O [cytosol] + nickel [periplasm] + ATP [cytosol] -> H+ [cytosol] + ADP [cytosol] + Phosphate [cytosol] + nickel [cytosol]. Nickel transport via ABC system (uptake, periplasm) (EC 3.6.3.24), encoded by (ECIAI1_3623 and ECIAI1_3624 and ECIAI1_3625 and ECIAI1_3626 and ECIAI1_3627) or ECIAI1_4474.
- Nitrite [periplasm] + H+ [periplasm] <-> Nitrite [cytosol] + H+ [cytosol]. Nitrite transport in via proton symport, reversible (periplasm), encoded by ECIAI1_3506 or ECIAI1_1246.
- Nitrite [cytosol] + Nitrate [periplasm] -> Nitrite [periplasm] + Nitrate [cytosol]. Nitrate transport in via nitrite antiport (periplasm), encoded by ECIAI1_1246 or ECIAI1_1246.
- Zinc [cytosol] + ATP [cytosol] + H2O [cytosol] -> Zinc [periplasm] + ADP [cytosol] + Phosphate [cytosol] + H+ [cytosol]. Zinc (Zn+2) ABC transporter, efflux (periplasm) (EC 3.6.3.5), encoded by ECIAI1_3616.
- Zinc [periplasm] -> Zinc [cytosol]. Zinc transport in via permease (no H+), encoded by ECIAI1_3187.
- Zinc [cytosol] + H+ [periplasm] -> Zinc [periplasm] + H+ [cytosol]. Zinc (Zn+2) transport out via proton antiport (periplasm), encoded by ECIAI1_4120 or ECIAI1_0720.
- Zinc [periplasm] + ATP [cytosol] + H2O [cytosol] -> Phosphate [cytosol] + ADP [cytosol] + H+ [cytosol] + Zinc [cytosol]. Zinc (Zn+2) transport via ABC system (periplasm) (EC 3.6.3.5), encoded by ECIAI1_1944 and ECIAI1_1946 and ECIAI1_1945.

Genes: ECIAI1_0553, ECIAI1_0554, ECIAI1_0555, ECIAI1_0556, ECIAI1_3650, ECIAI1_1099, ECIAI1_1238, ECIAI1_3344, ECIAI1_3616, ECIAI1_4120, ECIAI1_0720, ECIAI1_3187, ECIAI1_0153, ECIAI1_1642, ECIAI1_4006, ECIAI1_0121, ECIAI1_0487, ECIAI1_1333, ECIAI1_0568, ECIAI1_0976, ECIAI1_3552, ECIAI1_2457, ECIAI1_0576, ECIAI1_0572, ECIAI1_0574, ECIAI1_0573, ECIAI1_0151, ECIAI1_0149, ECIAI1_0150, ECIAI1_3183, ECIAI1_4589, ECIAI1_0674, ECIAI1_0673, ECIAI1_0672, ECIAI1_1316, ECIAI1_3439, ECIAI1_4042, ECIAI1_1270, ECIAI1_3931, ECIAI1_0881, ECIAI1_3487, ECIAI1_0049, ECIAI1_4474, ECIAI1_0731, ECIAI1_0732, ECIAI1_0733, ECIAI1_2479, ECIAI1_2481, ECIAI1_2480, ECIAI1_4122, ECIAI1_2482, ECIAI1_1203, ECIAI1_0017, ECIAI1_0455, ECIAI1_3623, ECIAI1_3624, ECIAI1_3625, ECIAI1_3626, ECIAI1_3627, ECIAI1_3506, ECIAI1_1246, ECIAI1_3136, ECIAI1_3906, ECIAI1_3905, ECIAI1_3907, ECIAI1_3908, ECIAI1_1637, ECIAI1_1639, ECIAI1_1640, ECIAI1_1227, ECIAI1_1944, ECIAI1_1946, ECIAI1_1945